Lactobacillus reuteri strain IRT (Tjmoutinho/Lactobacillus): Lysine degradation
Organism: Limosilactobacillus reuteri
3 reactions and 3 genes.
The model file names no subsystems; reactions are grouped by the subsystem or pathway that their identifiers have in BiGG, VMH, KEGG or MetaCyc, so a group may be only a fragment of its pathway.

reaction | equation | compartment | EC | gene rule | PMID
rxn02916_c: 6-Amino-2-oxohexanoate cyclation | 2-Oxo-6-aminocaproate => H2O + H+ + delta1-Piperideine-2-carboxylate | cytosol | - | - | -
rxn02045_c: D-2,6-Diaminohexanoic acid 5,6-aminomutase | D-Lysine <=> 2,5-Diaminohexanoate | cytosol | 5.4.3.4 | 1598_.SBML_DOT__peg_._1739 | -
rxn00314_c: N2-(D-1-carboxylethyl)-L-lysine:NADP+ oxidoreductase (L-lysine-forming) | H2O + NADP + Lysopine <=> NADPH + Pyruvate + L-Lysine + H+ | cytosol | 1.5.1.16 | 1598_.SBML_DOT__peg_._33 or 1598_.SBML_DOT__peg_._360 | -

Genes: 1598_.SBML_DOT__peg_._1739, 1598_.SBML_DOT__peg_._33, 1598_.SBML_DOT__peg_._360